Threonine and Lysine Metabolism in an organism or community that the file does not name
Subsystem of E_coli_E2348_69 (behzadk/ParaGEM), a genome-scale metabolic model of an organism or community that the file does not name. It holds 15 reactions and 20 genes.
The model file names no subsystems; reactions are grouped by the subsystem or pathway that their identifiers have in BiGG, VMH, KEGG or MetaCyc, so a group may be only a fragment of its pathway.

1. Aspartate kinase (ASPK), EC 2.7.2.4
   L-Aspartate + ATP <=> 4-Phospho-L-aspartate + ADP  (cytosol)
   Genes: CAS07550_1 or CAS11792_1 or CAS11887_1

2. Aspartate-semialdehyde dehydrogenase (ASAD), EC 1.2.1.11
   L-Aspartate 4-semialdehyde + NADP+ + Phosphate <=> 4-Phospho-L-aspartate + H+ + NADPH  (cytosol)
   Genes: CAS10007_1 or CAS11227_1

3. L-allo-threonine dehydrogenase (ATHRDHr), EC 1.1.1.381
   L-Allo-threonine + NADP+ <=> L-2-Amino-3-oxobutanoate + H+ + NADPH  (cytosol)
   Genes: CAS09207_1

4. Homoserine dehydrogenase (NADPH) (HSDy), EC 1.1.1.3
   L-Homoserine + NADP+ <=> L-Aspartate 4-semialdehyde + H+ + NADPH  (cytosol)
   Genes: CAS07550_1 or CAS11792_1

5. Dihydrodipicolinate synthase (DHDPS)
   L-Aspartate 4-semialdehyde + Pyruvate => 2,3-Dihydrodipicolinate + H+ + 2 H2O  (cytosol)
   Genes: CAS07615_1 or CAS08114_1 or CAS10263_1

6. Dihydrodipicolinate reductase (NADPH) (DHDPRy), EC 1.3.1.26
   2,3-Dihydrodipicolinate + H+ + NADPH => NADP+ + 2,3,4,5-Tetrahydrodipicolinate  (cytosol)
   Genes: CAS07579_1

7. Tetrahydrodipicolinate succinylase (THDPS), EC 2.3.1.117
   H2O + Succinyl-CoA + 2,3,4,5-Tetrahydrodipicolinate => CoA + N-Succinyl-2-L-amino-6-oxoheptanedioate  (cytosol)
   Genes: CAS07719_1

8. Succinyldiaminopimelate transaminase (SDPTA), EC 2.6.1.17
   2-Oxoglutarate + N-Succinyl-LL-2,6-diaminoheptanedioate <=> L-Glutamate + N-Succinyl-2-L-amino-6-oxoheptanedioate  (cytosol)
   Genes: CAS11157_1

9. Homoserine kinase (HSK), EC 2.7.1.39
   ATP + L-Homoserine => ADP + H+ + O-Phospho-L-homoserine  (cytosol)
   Genes: CAS07551_1

10. Threonine synthase (THRS), EC 4.2.3.1
   H2O + O-Phospho-L-homoserine => Phosphate + L-Threonine  (cytosol)
   Genes: CAS07552_1

11. Phospho-L-threonine phosphatase (periplasmic) (PTHRpp), EC 3.1.3
   H2O + L-Threonine O-3-phosphate => Phosphate + L-Threonine  (periplasm)
   Genes: CAS11927_1

12. Succinyl-diaminopimelate desuccinylase (SDPDS), EC 3.5.1.18
   H2O + N-Succinyl-LL-2,6-diaminoheptanedioate => LL-2,6-Diaminoheptanedioate + Succinate  (cytosol)
   Genes: CAS10256_1

13. Diaminopimelate epimerase (DAPE), EC 5.1.1.7
   LL-2,6-Diaminoheptanedioate <=> Meso-2,6-Diaminoheptanedioate  (cytosol)
   Genes: CAS11657_1

14. Diaminopimelate decarboxylase (DAPDC), EC 4.1.1.20
   Meso-2,6-Diaminoheptanedioate + H+ => CO2 + L-Lysine  (cytosol)
   Genes: CAS10656_1

15. Lysine decarboxylase (LYSDC), EC 4.1.1.18
   H+ + L-Lysine => 1,5-Diaminopentane + CO2  (cytosol)
   Genes: CAS07739_1 or CAS12006_1